One subsystem of Genome-scale model of Yarrowia lipolytica W29 (yhong075-sketch/iyali26_gem), a genome-scale metabolic model of Yarrowia lipolytica: 15 reactions and 25 genes.

1. 1,3-beta-glucan synthase, EC 2.4.1.34
   UDP-D-glucose [cytoplasm] + 47 H2O [cytoplasm] → (1-3)-beta-D-glucan [endosome] + 92 H+_p+1 [cytoplasm] + UDP [cytoplasm]
   Genes: YALI1_C01944g or YALI1_E25018g

2. trehalose-phosphatase, EC 3.1.3.12
   H2O + alpha,alpha-trehalose 6-phosphate + 2 H+_p+1 → phosphate + trehalose  (cytoplasm)
   Genes: YALI1_D17620g

3. alpha,alpha-trehalase, EC 3.2.1.28
   H2O + trehalose → 2 D-glucose  (cytoplasm)
   Genes: YALI1_D19108g

4. glucose 1-dehydrogenase, EC 1.1.1.47
   D-glucose ⇌ D-Glucono-1,5-lactone  (cytoplasm)
   Genes: COBRAProtein997

5. (1-6)-beta-glucan synthase
   UDP-D-glucose [cytoplasm] → H+_p+1 [cytoplasm] + UDP [cytoplasm] + (1-6)-beta-D-glucan [endosome]
   Genes: YALI1_C19943g

6. alpha,alpha-trehalose-phosphate synthase (UDP-forming), EC 2.4.1.15
   UDP-D-glucose + D-glucose 6-phosphate → UDP + alpha,alpha-trehalose 6-phosphate  (cytoplasm)
   Genes: YALI1_D17620g and COBRAProtein163 and YALI1_E36568g

7. exo-1,3-beta-glucan glucohydrase, EC 3.2.1.58, 3.2.1.39
   (1-3)-beta-D-glucan + 94 H+_p+1 → 46 H2O + D-glucose  (extracellular)
   Genes: COBRAProtein302 or YALI1_B05024g or COBRAProtein297 or YALI1_C16932g or YALI1_B23300g or YALI1_E40502g

8. glycogen (starch) synthase, EC 2.4.1.11
   UDP-D-glucose + H2O → H+_p+1 + UDP + glycogen  (cytoplasm)
   Genes: (YALI1_C29104g and YALI1_F24667g) or (YALI1_F12176g and YALI1_F24667g)

9. glucan 1,4-alpha-glucosidase, EC 3.2.1.3
   H2O + glycogen → D-glucose  (cytoplasm)
   Genes: YALI1_A20063g

10. glycogen phosphorylase, EC 2.4.1.1
   phosphate + glycogen → D-glucose 1-phosphate  (cytoplasm)
   Genes: YALI1_F06351g

11. cellobiose glucohydrolase, EC 3.2.1.21
   H2O + cellobiose → 2 D-glucose  (cytoplasm)
   Genes: YALI1_F02592g or YALI1_D22997g or YALI1_B18845g

12. UDP-D-glucuronate carboxy-lyase, EC 4.1.1.35
   UDP-D-glucuronate → CO2 + UDP-D-xylose  (cytoplasm)
   Genes: YALI1_D06883g

13. UDP-glucose:glycogen 4-alpha-D-glucosyltransferase, EC 2.4.1.11
   UDP-D-glucose + H2O → H+_p+1 + UDP + Amylose  (cytoplasm)
   Genes: YALI1_F24667g

14. 1,4-alpha-D-Glucan:1,4-alpha-D-glucan 6-alpha-D-(1,4-alpha-D-glucano)-transferase, EC 2.4.1.18
   Amylose → H2O + Starch  (cytoplasm)
   Genes: COBRAProtein1033

15. 1,4-alpha-D-Glucan glucohydrolase, EC 3.2.1.3
   H2O + Starch → D-glucose  (cytoplasm)
   Genes: YALI1_E06056g

Genes: YALI1_C01944g, YALI1_E25018g, YALI1_C19943g, YALI1_D19108g, YALI1_D17620g, COBRAProtein163, YALI1_E36568g, COBRAProtein302, YALI1_B05024g, COBRAProtein297, YALI1_C16932g, YALI1_B23300g, YALI1_E40502g, YALI1_A20063g, YALI1_C29104g, YALI1_F24667g, YALI1_F12176g, YALI1_F06351g, YALI1_F02592g, YALI1_D22997g, YALI1_B18845g, COBRAProtein997, YALI1_D06883g, YALI1_E06056g, COBRAProtein1033

Subsystem: Starch and sucrose metabolism